EMBL GEMs Wolbachia endosymbiont of Drosophila melanogaster wMel: Nucleotide Salvage Pathway
Organism: Wolbachia endosymbiont of Drosophila melanogaster wMel
33 reactions and 13 genes.
The model file names no subsystems; reactions are grouped by the subsystem or pathway that their identifiers have in BiGG, VMH, KEGG or MetaCyc, so a group may be only a fragment of its pathway.

reaction | equation | compartment | EC | gene rule | PMID
ADK1: Adenylate kinase | AMP + ATP <=> 2 ADP | cytosol | 2.7.4.3 | QL052_RS03240 | -
ADK3: Adentylate kinase (GTP) | AMP + GTP <=> ADP + GDP | cytosol | 2.7.4.4 | QL052_RS03240 or gmk | -
ADNK1: Adenosine kinase | Adenosine + ATP => ADP + AMP + H+ | cytosol | 2.7.1.74 | QL052_RS03240 | -
ADPT: Adenine phosphoribosyltransferase | Adenine + 5-Phospho-alpha-D-ribose 1-diphosphate => AMP + Diphosphate | cytosol | 2.4.2.8 | - | -
ATPHs: ATP amine hydrolysis (spontaneous) | ATP + H+ + H2O => ITP + Ammonium | cytosol | 3.5.4.18 | none (spontaneous) | -
ADK4: Adentylate kinase (ITP) | AMP + ITP <=> ADP + IDP | cytosol | - | QL052_RS03240 | -
NTPP9: Nucleoside triphosphate pyrophosphorylase (itp) | H2O + ITP => H+ + IMP + Diphosphate | cytosol | 3.6.1.8 | - | -
CMPN: CMP nucleosidase | CMP + H2O => Cytosine + Alpha-D-Ribose 5-phosphate | cytosol | 3.2.2.10 | - | -
CSND: Cytosine deaminase | Cytosine + H+ + H2O => Ammonium + Uracil | cytosol | 3.5.4.1 | WP_010962617.1 | -
CYTK1: Cytidylate kinase (CMP) | ATP + CMP <=> ADP + CDP | cytosol | 2.7.4.25 | WP_010962659.1 | -
NDPK3: Nucleoside-diphosphate kinase (ATP:CDP) | ATP + CDP <=> ADP + CTP | cytosol | 2.7.4.6 | ndk | -
RNDR3: Ribonucleoside-diphosphate reductase (CDP) | CDP + Reduced thioredoxin => DCDP + H2O + Oxidized thioredoxin | cytosol | 1.17.4.1 | trxA or (QL052_RS01025 and QL052_RS00935) | -
CYTK2: Cytidylate kinase (dCMP) | ATP + DCMP <=> ADP + DCDP | cytosol | 2.7.4.25 | WP_010962659.1 | -
NDPK7: Nucleoside-diphosphate kinase (ATP:dCDP) | ATP + DCDP <=> ADP + DCTP | cytosol | 2.7.4.6 | ndk | -
DCTPD: DCTP deaminase | DCTP + H+ + H2O => DUTP + Ammonium | cytosol | 3.5.4.13 | dcd | -
DUTPDP: DUTP diphosphatase | DUTP + H2O => DUMP + H+ + Diphosphate | cytosol | 3.6.1.23 | dut | -
URIDK2r: Uridylate kinase (dUMP) | ATP + DUMP <=> ADP + DUDP | cytosol | 2.7.4.9 | WP_010962659.1 | -
NDPK6: Nucleoside-diphosphate kinase (ATP:dUDP) | ATP + DUDP <=> ADP + DUTP | cytosol | 2.7.4.6 | ndk | -
DADK: Deoxyadenylate kinase | ATP + DAMP <=> ADP + DADP | cytosol | 2.7.4.3 | QL052_RS01865 or QL052_RS03240 | -
NDPK8: Nucleoside-diphosphate kinase (ATP:dADP) | ATP + DADP <=> ADP + DATP | cytosol | 2.7.4.6 | ndk | -
DGK1: Deoxyguanylate kinase (dGMP:ATP) | ATP + DGMP <=> ADP + DGDP | cytosol | 2.7.4.8 | gmk | -
NDPK5: Nucleoside-diphosphate kinase (ATP:dGDP) | ATP + DGDP <=> ADP + DGTP | cytosol | 2.7.4.6 | ndk | -
NTPTP1: Nucleoside triphosphate tripolyhydrolase | DGTP + H2O => Deoxyguanosine + Inorganic triphosphate | cytosol | 3.1.5.1 | QL052_RS03485 | -
DTMPK: DTMP kinase | ATP + DTMP <=> ADP + DTDP | cytosol | 2.7.4.9 | tmk | -
NDPK4: Nucleoside-diphosphate kinase (ATP:dTDP) | ATP + DTDP <=> ADP + DTTP | cytosol | 2.7.4.6 | ndk | -
GK1: Guanylate kinase (GMP:ATP) | ATP + GMP <=> ADP + GDP | cytosol | 2.7.4.8 | gmk | -
NDPK1: Nucleoside-diphosphate kinase (ATP:GDP) | ATP + GDP <=> ADP + GTP | cytosol | 2.7.4.6 | ndk | -
NDPK2: Nucleoside-diphosphate kinase (ATP:UDP) | ATP + UDP <=> ADP + UTP | cytosol | 2.7.4.6 | ndk | -
RNDR1: Ribonucleoside-diphosphate reductase (ADP) | ADP + Reduced thioredoxin => DADP + H2O + Oxidized thioredoxin | cytosol | 1.17.4.1 | trxA or (QL052_RS01025 and QL052_RS00935) | -
RNDR2: Ribonucleoside-diphosphate reductase (GDP) | GDP + Reduced thioredoxin => DGDP + H2O + Oxidized thioredoxin | cytosol | 1.17.4.1 | trxA or (QL052_RS01025 and QL052_RS00935) | -
RNDR2b: Ribonucleoside-diphosphate reductase (GDP) (glutaredoxin) | GDP + Glutaredoxin (reduced) => DGDP + Glutaredoxin (oxidized) + H2O | cytosol | - | - | -
RNDR4: Ribonucleoside-diphosphate reductase (UDP) | Reduced thioredoxin + UDP => DUDP + H2O + Oxidized thioredoxin | cytosol | 1.17.4.1 | trxA or (QL052_RS01025 and QL052_RS00935) | -
UMPK: UMP kinase | ATP + UMP <=> ADP + UDP | cytosol | 2.7.4.4 | WP_010962659.1 | -

Genes: QL052_RS03240, gmk, WP_010962617.1, WP_010962659.1, QL052_RS01865, dcd, tmk, dut, ndk, QL052_RS03485, trxA, QL052_RS01025, QL052_RS00935